One subsystem of AGORA2 Streptococcus mutans 5SM3, a genome-scale metabolic model of Streptococcus mutans 5SM3, version 2.01: 7 reactions and 10 genes.

- S-Alkyl-L-cysteine S-oxide <=> 2-aminoacrylic acid + Alkyl sulfenate in the cytosol. S-Alkyl-L-cysteine S-oxide alkyl-sulfenate-lyase, encoded by WP_032530621.1 or SMU50_RS05235.
- 2 Aryl thiol + Hydroperoxide <=> H2O + alcohol + Oxidized thiol-containing reductant (R-S-S-R) in the cytosol. thiol-containing-reductant:hydroperoxide oxidoreductase, encoded by ahpC.
- Acetoacetate + Coenzyme M + NADP+ <=> CO2 + NADPH + 2-(2-Oxopropylthio)ethanesulfonate in the cytosol. 2-mercaptoethanesulfonate,acetoacetate:NADP+ oxidoreductase, encoded by WP_002278860.1.
- H2O + S-Methyl-3-phospho-1-thio-D-glycerate <=> H+ + S-Methyl-1-thio-D-glycerate + phosphate in the cytosol. S-Methyl-3-phospho-1-thio-D-glycerate phosphohydrolase, encoded by WP_002278913.1 or SMU50_RS07125.
- H+ + NADPH + Oxidized thioredoxin <=> NADP+ + Reduced thioredoxin in the cytosol. Thioredoxin reductase (EC 1.8.1.9), encoded by WP_002265036.1 or SMU50_RS08415 or SMU50_RS07685.
- 2 Reduced glutathione + thiosulfate(2-) <=> Oxidized glutathione + Hydrogen sulfide + Sulfite in the cytosol. Thiosulfate thiol sulfurtransferase, encoded by SMU50_RS05025.
- Hydrogen sulfide + 2 O2 => 2 H+ + sulfate in the cytosol. Hydrogen sulfide oxidation, no gene assigned.

Subsystem: Sulfur metabolism